One subsystem of Escherichia_coli_MODEL (pavan-kumar-s/community_modelling), a genome-scale metabolic model of Escherichia coli: 12 reactions and 10 genes.
The model file names no subsystems; reactions are grouped by the subsystem or pathway that their identifiers have in BiGG, VMH, KEGG or MetaCyc, so a group may be only a fragment of its pathway.

1. ATP:alpha-D-glucose-1-phosphate adenylyltransferase, EC 2.7.7.27
   ATP + Glucose-1-phosphate -> PPi + ADPglucose  (cytosol)
   Genes: Escherichia_coli.CDS.2048

2. Trehalose-6-phosphate phosphohydrolase, EC 3.1.3.12
   H2O + Trehalose 6-phosphate -> Phosphate + TRHL  (cytosol)
   Genes: Escherichia_coli.CDS.461

3. alpha,alpha-Trehalose glucohydrolase, EC 3.2.1.28
   H2O + TRHL <-> 2 D-Glucose  (cytosol)
   Genes: Escherichia_coli.CDS.2146 or (Escherichia_coli.CDS.4249 and Escherichia_coli.CDS.2146)

4. Amylomaltase (maltotetraose), EC 3.2.1.20, 2.4.1.8, 2.4.1.25, 4.2.1.131
   Maltose + Maltotetraose <-> D-Glucose + Maltopentaose  (cytosol)
   Genes: Escherichia_coli.CDS.2025

5. Maltose:phosphate 1-beta-D-glucosyltransferase, EC 2.4.1.8
   Phosphate + Maltose <-> D-Glucose + beta-D-Glucose 1-phosphate  (cytosol)
   Genes: Escherichia_coli.CDS.2046

6. Amylomaltase (maltopentaose), EC 3.2.1.20, 2.4.1.8, 2.4.1.25, 4.2.1.131
   Maltose + Maltopentaose <-> D-Glucose + Maltohexaose  (cytosol)
   Genes: Escherichia_coli.CDS.2025

7. alpha,alpha-Trehalose-6-phosphate phosphoglucohydrolase, EC 3.2.1.93, 3.2.1.122
   H2O + Trehalose 6-phosphate <-> D-Glucose + D-glucose-6-phosphate  (cytosol)
   Genes: Escherichia_coli.CDS.2993

8. Amylomaltase (maltotriose), EC 3.2.1.20, 2.4.1.8, 2.4.1.25, 4.2.1.131
   Maltose + Amylotriose <-> D-Glucose + Maltotetraose  (cytosol)
   Genes: Escherichia_coli.CDS.2025

9. Maltodextrin glucosidase (maltotriose), EC 3.2.1.20, 2.4.1.8
   H2O + Amylotriose <-> D-Glucose + Maltose  (cytosol)
   Genes: Escherichia_coli.CDS.3525

10. maltose glucohydrolase, EC 3.2.1.20
   H2O + Maltose -> 2 D-Glucose  (cytosol)
   Genes: Escherichia_coli.CDS.3525

11. beta-D-Glucose 1-phosphate 1,6-phosphomutase, EC 5.4.2.6
   beta-D-Glucose 6-phosphate -> beta-D-Glucose 1-phosphate  (cytosol)
   Genes: Escherichia_coli.CDS.4379

12. cellobiose glucohydrolase, EC 3.2.1.21, 3.2.1.74
   H2O + CELB -> 2 D-Glucose  (cytosol)
   Genes: Escherichia_coli.CDS.737

Subsystem: Starch and sucrose metabolism